One subsystem of KBase model GCF_000007705.1, a genome-scale metabolic model of Chromobacterium violaceum ATCC 12472: 3 reactions and 5 genes.
The model file names no subsystems; reactions are grouped by the subsystem or pathway that their identifiers have in BiGG, VMH, KEGG or MetaCyc, so a group may be only a fragment of its pathway.

1. ATP:acetate phosphotransferase, EC 2.7.2.1, 2.7.2.15
   ATP + Acetate <-> ADP + Acetylphosphate  (cytosol)
   Genes: CV_RS18530 and CV_RS07460

2. acetyl-CoA:phosphate acetyltransferase, EC 2.3.1.8
   Phosphate + Acetyl-CoA <-> CoA + Acetylphosphate  (cytosol)
   Genes: pta and CV_RS18525

3. Taurine, 2-oxoglutarate:O2 oxidoreductase (sulfite-forming), EC 1.14.11.17
   O2 + 2-Oxoglutarate + Taurine -> CO2 + Succinate + Sulfite + Aminoacetaldehyde  (cytosol)
   Genes: tauD

Genes: CV_RS18530, CV_RS07460, pta, CV_RS18525, tauD

Subsystem: Taurine and hypotaurine metabolism